Membrane Lipid Metabolism in an organism or community that the file does not name
Subsystem of iJL197 (jclachance/iJL208), a genome-scale metabolic model of an organism or community that the file does not name. It holds 14 reactions and 12 genes.

1. [acyl-carrier-protein] phosphodiesterase (ACPpds), EC 3.1.4.14
   acyl carrier protein + H2O -> apoprotein + H+ + Pantetheine 4'-phosphate  (cytosol)
   Genes: acpD

2. Phosphatidate cytidylyltransferase (C18:0,C18:0) (CDS_mf)
   CTP + H+ + 1,2-dioctadecanoyl-sn-glycerol 3-phosphate/Phosphatidic acid -> CDPdiacylglycerol + Diphosphate  (cytosol)
   Genes: cdsA

3. CDP-diacylglycerol: myo-inositol 3-phosphatidyltransferase (CDIPT)
   CDPdiacylglycerol + Myo-Inositol <-> CMP + 2 H+ + 1-Phosphatidyl-D-myo-inositol  (cytosol)

4. Phosphatidylinositol kinase (Lumped Mesoplama florum) (PIPK_mf)
   3 ATP + 1-Phosphatidyl-D-myo-inositol -> 3 ADP + 3 H+ + Phosphatidylinositol 3,4,5-triphosphate  (cytosol)
   Genes: Mfl616

5. Lysophospholipase (Mesoplama florum) (LPLPS_mf)
   H2O + Phosphatidylinositol 3,4,5-triphosphate -> H+ + LysoPhosphatidylinositol 3,4,5-triphosphate + Octadecanoate (n-C18:0)  (cytosol)
   Genes: Mfl099 or Mfl315 or Mfl325 or Mfl474

6. Acyl-[acyl-carrier-protein] synthetase (n-C18:0) (AACPS6), EC 6.2.1.20
   acyl carrier protein + ATP + Octadecanoate (n-C18:0) <-> AMP + Octadecanoyl-ACP (n-C18:0ACP) + Diphosphate  (cytosol)
   Genes: Mfl607

7. Cardiolipin Synthase (CLPNSi)
   CDPdiacylglycerol + Phosphatidylglycerol -> Cardiolipin + CMP + H+  (cytosol)
   Genes: Mfl626

8. Phosphatidylglycerol synthase (PGSA_mf)
   CDPdiacylglycerol + Glycerol 3-phosphate -> CMP + H+ + Phosphatidylglycerophosphate  (cytosol)
   Genes: pgsA

9. Phosphatidylglycerol phosphate phosphatase (PGPP_mf)
   H2O + Phosphatidylglycerophosphate -> Phosphatidylglycerol + Phosphate  (cytosol)
   Genes: Mfl465

10. Ceramide transport (CERt_mf)
   N-acylsphingosine/Ceramide [cytosol] <-> N-acylsphingosine/Ceramide [extracellular space]

11. Choline kinase (CHOLK), EC 2.7.1.32
   ATP + Choline <-> ADP + Choline phosphate + H+  (cytosol)
   Genes: Mfl376

12. Choline phosphate cytididyltransferase (CHLPCTD), EC 2.7.7.15
   Choline phosphate + CTP + H+ <-> CDPcholine + Diphosphate  (cytosol)

13. Diacylglycerol cholinephosphotransferase (DAGCPT_mf)
   1,2-Diacyl-sn-glycerol + CDPcholine <-> CMP + H+ + Phosphatidylcholine  (cytosol)

14. Sphingomyelin synthase (SMS_mf)
   N-acylsphingosine/Ceramide + Phosphatidylcholine <-> 1,2-Diacyl-sn-glycerol + Sphingomyelin betaine  (cytosol)

Genes: Mfl607, acpD, cdsA, Mfl376, Mfl626, Mfl099, Mfl315, Mfl325, Mfl474, Mfl465, pgsA, Mfl616